Reactions with no subsystem in Clostridium sp AT4
Subsystem of AGORA2 Clostridium sp AT4, a genome-scale metabolic model of Clostridium sp AT4, version 2.01. It holds 5 reactions and 17 genes.

- arsenate + 2 Reduced glutathione => arsenite + Oxidized glutathione + H2O in the cytosol. arsenate reductase (EC 1.20.4.1), encoded by BN3656_RS13515.
- ADP [cytosol] + 4 H+ [extracellular space] + phosphate [cytosol] <=> ATP [cytosol] + H2O [cytosol] + 3 H+ [cytosol]. ATP synthase (four protons for one ATP) (EC 3.6.3.14), encoded by ((BN3656_RS06885 or BN3656_RS14195) and BN3656_RS06865 and BN3656_RS06840 and (BN3656_RS06875 or BN3656_RS14205) and (BN3656_RS06880 or BN3656_RS14200) and (BN3656_RS06870 or BN3656_RS14210)) or BN3656_RS06860 or (BN3656_RS06850 or BN3656_RS14230) or (BN3656_RS06855 or BN3656_RS14225).
- ATP + Diphosphate => ADP + triphosphate(5-) in the cytosol. polyphosphate kinase, encoded by BN3656_RS16215.
- ATP + phosphate <=> ADP + Diphosphate in the cytosol. polyphosphate kinase, encoded by BN3656_RS16215.
- 0.0071953 10-Formyltetrahydrofolate + 0.0071953 2-Demethylmenaquinone 8 + 0.0071953 5-Methyltetrahydrofolate + 0.0071953 acyl carrier protein + 0.0030956 Peptidoglycan polymer (n subunits) + 0.0071953 Adenosylcobalamin + 0.26756 L-alanine + 0.0071953 S-Adenosyl-L-methionine + 0.1934 L-arginine + 0.14833 L-asparagine + 0.14833 L-aspartate + 41.2914 ATP + 0.0071953 Biotin + 0.0071953 calcium(2+) + 0.0071953 Chloride + 0.025117 cardiolipin (tetraoctadecanoyl, n-C18:0) + 0.0071953 CoA + 0.0071953 Co2+ + 0.026124 CTP + 0.0071953 Cu2+ + 0.056954 L-cysteine + 0.014378 dATP + 0.012497 dCTP + 0.012497 dGTP + DNA replication + 0.014378 dTTP + 0.0071953 FAD + 0.0071953 Fe2+ + 0.0071953 Fe3+ + 0.0071953 FMN + 0.261 L-glutamine + 0.261 L-glutamate + 0.40933 Glycine + 0.0030956 glycerol teichoic acid (n=45), linked, unsubstituted + 0.0030956 glycerol teichoic acid (n=45), linked, D-ala substituted + 0.0030956 glycerol teichoic acid (n=45), linked, glucose substituted + 0.0071953 Reduced glutathione + 0.042403 GTP + 41.257 H+ + 0.081948 L-histidine + 0.27043 L-isoleucine + 0.0071953 potassium + 0.34746 L-leucine + 0.3237 L-lysine + 0.1135 L-methionine + 0.0071953 magnesium + 0.0071953 Mn2+ + 0.0071953 Menaquinone 8 + 0.0071953 NAD+ + 0.0071953 NADP+ + 0.025117 phosphatidylethanolamine (dioctadecanoyl, n-C18:0) + 0.025117 Phosphatidylglycerol (dioctadecanoyl, n-C18:0) + 0.17619 L-phenylalanine + 0.0071953 Protoheme + 0.16103 L-proline + Protein biosynthesis + 0.0071953 Putrescine + 0.0071953 Pyridoxal 5-phosphate + 0.0071953 Ubiquinone-8 + 0.0071953 Riboflavin + RNA transcription + 0.21675 L-serine + 0.0071953 Siroheme + 0.0071953 sulfate + 0.0071953 Spermidine + 0.0030956 Stearoyllipoteichoic acid (n=24), linked, unsubstituted + 0.0030956 Stearoyllipoteichoic acid (n=24), linked, N-acetyl-D-glucosamine + 0.0030956 Stearoyllipoteichoic acid (n=24), linked, D-alanine substituted + 0.0030956 Stearoyllipoteichoic acid (n=24), linked, glucose substituted + 0.0030956 minor teichoic acid (acetylgalactosamine glucose phosphate, n=30) + 0.0071953 5,6,7,8-Tetrahydrofolate + 0.0071953 Thiamine diphosphate + 0.18684 L-threonine + 0.054496 L-tryptophan + 0.11104 L-tyrosine + 0.0071953 UDP-N-acetyl-alpha-D-glucosamine(2-) + 0.0030956 Undecaprenyl diphosphate + 0.028225 UTP + 0.30772 L-valine + 0.0071953 Zinc => 0.012382 Peptidoglycan polymer (n-1 subunits) + 41.257 ADP + 0.0071953 apoprotein + Produced biomass + 0.0071953 Cobinamide + 0.0071953 5,6-Dimethylbenzimidazole + 45.354 H2O + 41.2498 phosphate + 0.1849 Diphosphate in the cytosol. bio1, no gene assigned.